# Cardiolipin Biosynthesis CL(i-12:0/i-21:0/18:2(9Z,11Z)/i-24:0) (SMP0053988, PW054896)

Organism: Homo sapiens
Category: Disease

## Summary
Cardiolipin (CL) is an important component of the inner mitochondrial membrane where it constitutes about 20% of the total lipid composition. It is essential for the optimal function of numerous enzymes that are involved in mitochondrial energy metabolism. (Wikipedia) Cardiolipin biosynthesis occurs mainly in the mitochondria, but there also exists an alternative synthesis route for CDP-diacylglycerol that takes place in the endoplasmic reticulum. This second route may supplement this pathway. All membrane-localized enzymes are coloured dark green in the image. First, dihydroxyacetone phosphate (or glycerone phosphate) from glycolysis is used by the cytosolic enzyme glycerol-3-phosphate dehydrogenase [NAD(+)] to synthesize sn-glycerol 3-phosphate. Second, the mitochondrial outer membrane enzyme glycerol-3-phosphate acyltransferase esterifies an acyl-group to the sn-1 position of sn-glycerol 3-phosphate to form 1-acyl-sn-glycerol 3-phosphate (lysophosphatidic acid or LPA). Third, the enzyme 1-acyl-sn-glycerol-3-phosphate acyltransferase converts LPA into phosphatidic acid (PA or 1,2-diacyl-sn-glycerol 3-phosphate) by esterifying an acyl-group to the sn-2 position of the glycerol backbone. PA is then transferred to the inner mitochondrial membrane to continue cardiolipin synthesis. Fourth, magnesium-dependent phosphatidate cytidylyltransferase catalyzes the conversion of PA into CDP-diacylglycerol. Fifth, CDP-diacylglycerol--glycerol-3-phosphate 3-phosphatidyltransferase synthesizes phosphatidylglycerophosphate (PGP). Sixth, phosphatidylglycerophosphatase and protein-tyrosine phosphatase dephosphorylates PGP to form phosphatidylglycerol (PG). Last, cardiolipin synthase catalyzes the synthesis of cardiolipin by transferring a phosphatidyl group from a second CDP-diacylglycerol to PG. It requires a divalent metal cation cofactor. Newly synthesized cardiolipins undergo remodeling, a process carried out by the enzyme tafazzin. A mutated tafazzin gene disrupts this post-synthetic remodeling and causes Barth syndrome (BTHS), an X-linked human disease (PMID: 16973164). BTHS patients seem to lack acyl specificity and consequently, many potential cardiolipin species can exist (PMID: 16226238).

## Proteins
Phosphatidate cytidylyltransferase 2 (CDS2, O95674); Cardiolipin synthase (CRLS1, Q9UJA2); CDP-diacylglycerol--glycerol-3-phosphate 3-phosphatidyltransferase, mitochondrial (PGS1, Q32NB8); Glycerol-3-phosphate acyltransferase 1, mitochondrial (GPAM, Q9HCL2); Glycerol-3-phosphate dehydrogenase [NAD(+)], cytoplasmic (GPD1, P21695); Phosphatidylglycerophosphatase and protein-tyrosine phosphatase 1 (PTPMT1, Q8WUK0); 1-acyl-sn-glycerol-3-phosphate acyltransferase epsilon (AGPAT5, Q9NUQ2)

## Metabolites
CDP-DG(18:2(9Z,11Z)/i-24:0); CDP-DG(i-12:0/i-21:0); CL(i-12:0/i-21:0/18:2(9Z,11Z)/i-24:0); Coenzyme A; Cytidine monophosphate; Cytidine triphosphate; Dihydroxyacetone phosphate; Glycerol 3-phosphate; Hydrogen Ion; Isododecanoyl-CoA; Isoheneicosanoyl-CoA; LPA(i-12:0/0:0); NAD; NADH; PA(i-12:0/i-21:0); PG(i-12:0/i-21:0); PGP(i-12:0/i-21:0); Phosphate; Pyrophosphate; Water

## Reactions and transport
1. NADH + Dihydroxyacetone phosphate + Hydrogen Ion => NAD + Glycerol 3-phosphate; enzyme: Glycerol-3-phosphate dehydrogenase [NAD(+)], cytoplasmic (GPD1)
2. Isododecanoyl-CoA + Glycerol 3-phosphate => Coenzyme A + LPA(i-12:0/0:0); enzyme: Glycerol-3-phosphate acyltransferase 1, mitochondrial (GPAM)
3. LPA(i-12:0/0:0) + Isoheneicosanoyl-CoA => Coenzyme A + PA(i-12:0/i-21:0); enzyme: 1-acyl-sn-glycerol-3-phosphate acyltransferase epsilon (AGPAT5)
4. Cytidine triphosphate + PA(i-12:0/i-21:0) => CDP-DG(i-12:0/i-21:0) + Pyrophosphate; enzyme: Phosphatidate cytidylyltransferase 2 (CDS2); EC 2.7.7.41
5. CDP-DG(i-12:0/i-21:0) + Glycerol 3-phosphate => Cytidine monophosphate + PGP(i-12:0/i-21:0); enzyme: CDP-diacylglycerol--glycerol-3-phosphate 3-phosphatidyltransferase, mitochondrial (PGS1); EC 2.7.8.5
6. Water + PGP(i-12:0/i-21:0) => Phosphate + PG(i-12:0/i-21:0); enzyme: Phosphatidylglycerophosphatase and protein-tyrosine phosphatase 1 (PTPMT1)
7. CDP-DG(18:2(9Z,11Z)/i-24:0) + PG(i-12:0/i-21:0) => Cytidine monophosphate + CL(i-12:0/i-21:0/18:2(9Z,11Z)/i-24:0); enzyme: Cardiolipin synthase (CRLS1)

## Linked pathways
Glycolysis via Dihydroxyacetone phosphate

## References
PMID 16678169, PMID 21173190, PMID 22409430, PMID 18238778, PMID 16460752, PMID 24549054, PMID 7772607, PMID 14702039, PMID 17974005